One subsystem of SRR9220106.asm1 (Gibbons-Lab/2021_microbiome_course_data), a genome-scale metabolic model of an organism or community that the file does not name: 3 reactions and 8 genes.
The model file names no subsystems; reactions are grouped by the subsystem or pathway that their identifiers have in BiGG, VMH, KEGG or MetaCyc, so a group may be only a fragment of its pathway.

1. Acid phosphatase (FMN), EC 3.1.3.102, 3.1.3.2
   FMN C17H19N4O9P + H2O => Phosphate + Riboflavin C17H20N4O6  (cytosol)
   Genes: k141_180_38 or k141_441_198 or k141_444_19 or k141_477_80 or k141_590_789
   Rhea 35587, 35588; KEGG R00548; MetaNetX MNXR95393

2. GTP cyclohydrolase II
   GTP + 3 H2O => 2 5 Diamino 6 hydroxy 4 5 phosphoribosylamino pyrimidine + Formate + 2 H+ + Diphosphate  (cytosol)
   Genes: k141_234_228 or k141_27_64
   MetaNetX MNXR100454

3. Diaminohydroxyphosphoribosylaminopyrimidine deaminase
   2 5 Diamino 6 hydroxy 4 5 phosphoribosylamino pyrimidine + H2O + H+ => 5-Amino-6-(5'-phosphoribosylamino)uracil + Ammonium  (cytosol)
   Genes: k141_441_166
   MetaNetX MNXR97430

Genes: k141_180_38, k141_441_198, k141_444_19, k141_477_80, k141_590_789, k141_441_166, k141_234_228, k141_27_64

Subsystem: Riboflavin metabolism